# Nitrogen metabolism - Bacillus cereus Q1
KEGG pathway bcq00910
Organism: Bacillus cereus Q1 (Prokaryotes > Bacteria > Bacilli > Bacillus)
Derived from the reference map by orthology, which does not show that the pathway is active here.
Class: Metabolism > Energy metabolism

## Assimilatory nitrate reduction, nitrate => ammonia (module M00531, partly present)
1. Nitrate <=> Nitrite. Nitrite + Acceptor + H2O <=> Nitrate + Reduced acceptor (R00798, EC 1.7.99.-). Catalysed by nitrate reductase / nitrite oxidoreductase, alpha subunit: narG (BCQ_2102); nitrate reductase / nitrite oxidoreductase, beta subunit: narH (BCQ_2103); nitrate reductase gamma subunit: narI (BCQ_2105).
2. Nitrite => Ammonia. Ammonia + 2 H2O + 6 Oxidized ferredoxin <=> Nitrite + 6 Reduced ferredoxin + 6 H+ (R00790, EC 1.7.7.1). Catalysed by ferredoxin-nitrite reductase: nirA (BCQ_1497). Alternatively: Ammonia + 3 NAD+ + 2 H2O <=> Nitrite + 3 NADH + 3 H+ (R00787, EC 1.7.1.4). Catalysed by nitrite reductase [NAD(P)H] small subunit: nasE (BCQ_2120); nitrite reductase [NAD(P)H] large subunit: nirB (BCQ_2121). Alternatively: Ammonia + 3 NADP+ + 2 H2O <=> Nitrite + 3 NADPH + 3 H+ (R00789, EC 1.7.1.4). Catalysed by nitrite reductase [NAD(P)H] small subunit: nasE; nitrite reductase [NAD(P)H] large subunit: nirB.

## Further reactions
  Nitrate => Nitrite. Nitrate + Hydroquinone <=> Nitrite + Quinone + H2O (R09497, EC 1.7.5.1). Catalysed by nitrate reductase / nitrite oxidoreductase, alpha subunit: narG; nitrate reductase / nitrite oxidoreductase, beta subunit: narH; nitrate reductase gamma subunit: narI.
  Ammonia => L-Glutamine. ATP + L-Glutamate + Ammonia <=> ADP + Orthophosphate + L-Glutamine (R00253, EC 6.3.1.2). Catalysed by glutamine synthetase: glnA (BCQ_3498).
  L-Glutamate <=> Ammonia. L-Glutamate + NAD+ + H2O <=> 2-Oxoglutarate + Ammonia + NADH + H+ (R00243, EC 1.4.1.2). Catalysed by glutamate dehydrogenase: gdhA (BCQ_1560).
  L-Glutamate <=> Ammonia. L-Glutamate + NADP+ + H2O <=> 2-Oxoglutarate + Ammonia + NADPH + H+ (R00248, EC 1.4.1.13). Catalysed by glutamate synthase (NADPH) large chain: gltB (BCQ_0558).
  L-Glutamine => L-Glutamate. 2 L-Glutamate + NADP+ <=> L-Glutamine + 2-Oxoglutarate + NADPH + H+ (R00114, EC 1.4.1.13). Catalysed by glutamate synthase (NADPH) large chain: gltB.
  CO2 => HCO3-. HCO3- + H+ <=> CO2 + H2O (R10092, EC 4.2.1.1). Catalysed by carbonic anhydrase: can (BCQ_4608); carbonic anhydrase: transferase (BCQ_4574).
  Hydroxylamine => Ammonia. Ammonia + NAD+ + H2O <=> Hydroxylamine + NADH + H+ (R00143, EC 1.7.99.1). Catalysed by hydroxylamine reductase: hcp (BCQ_3244).
  2-Nitropropane => Nitrite. Ethylnitronate + Oxygen + Reduced FMN <=> Acetaldehyde + Nitrite + FMN + H2O (R00025, EC 1.13.12.16). Catalysed by nitronate monooxygenase: fabK (BCQ_1441).
  Formamide => Ammonia + Formate. Formamide + H2O <=> Formate + Ammonia (R00524, EC 3.5.1.49). Catalysed by formamidase: BCQ_3727.

## Other genes on the map
  narK (BCQ_2112): nitrite extrusion protein [K02575]
